One subsystem of 585528.11 (emmamglass/Gardnerella_Pangenome), a genome-scale metabolic model of Gardnerella vaginalis ATCC 14018 = JCM 11026: 7 reactions and 7 genes.
The model file names no subsystems; reactions are grouped by the subsystem or pathway that their identifiers have in BiGG, VMH, KEGG or MetaCyc, so a group may be only a fragment of its pathway.
Gene identifiers with a prefix, such as gvh:HMPREF9231_0350, appear to be sequence matches in KEGG and can belong to other species.

1. ATP:D-fructose 6-phosphotransferase, EC 2.7.1.1, 2.7.1.4
   D-Fructose + ATP ⇌ ADP + H+ + 6-O-phosphonato-beta-D-fructofuranose  (cytosol)
   Genes: gvh:HMPREF9231_0350

2. L-fucose:NAD+ 1-oxidoreductase, EC 1.1.1.122
   L-Fucose + NAD ⇌ L-Fucono-1,5-lactone + NADH + H+  (cytosol)
   Genes: gvg:HMPREF0421_20694

3. L-Fuconate hydro-lyase, EC 4.2.1.68
   L-Fuconate → 2-Dehydro-3-deoxy-L-fuconate + H2O  (cytosol)
   Genes: gvg:HMPREF0421_20695

4. D-Mannose 6-phosphate 1,6-phosphomutase, EC 5.4.2.8
   D-Mannose1-phosphate ⇌ D-mannose-6-phosphate  (cytosol)
   Genes: hea:HL652_03140

5. D-Fructose 1-phosphate D-glyceraldehyde-3-phosphate-lyase, EC 4.1.2.13
   D-fructose-1-phosphate ⇌ D-Glyceraldehyde + Glycerone-phosphate  (cytosol)
   Genes: gvg:HMPREF0421_20056

6. L-Fuculose-1-Phosphate Lactaldehyde-Lyase, EC 4.1.2.17
   L-Fuculose1-phosphate ⇌ Glycerone-phosphate + L-Lactaldehyde  (cytosol)
   Genes: rpne:NCTC8284_00979

7. Mannose-1-Phosphate Guanylyltransferase, EC 2.7.7.13
   GTP + D-Mannose1-phosphate → GDP-mannose + PPi  (cytosol)
   Genes: ful:C4N20_04100

Genes: gvh:HMPREF9231_0350, gvg:HMPREF0421_20694, gvg:HMPREF0421_20695, hea:HL652_03140, gvg:HMPREF0421_20056, rpne:NCTC8284_00979, ful:C4N20_04100

Subsystem: Fructose and mannose metabolism